# Ubiquinone and other terpenoid-quinone biosynthesis - Arthrobacter sp. QXT-31
KEGG pathway arq00130
Organism: Arthrobacter sp. QXT-31 (Prokaryotes > Bacteria > Actinomycetota > Arthrobacter)
Genes are placed on KEGG's reference pathway by orthology. The organism may not use every step.
Class: Metabolism > Metabolism of cofactors and vitamins

[Menaquinone biosynthesis, chorismate (+ polyprenyl-PP) => menaquinol (module M00116, partly present)]
1. Chorismate <=> Isochorismate (R01717, EC 5.4.4.2). Catalysed by menaquinone-specific isochorismate synthase: BWQ92_15790.
2. Isochorismate => 2-Succinyl-5-enolpyruvyl-6-hydroxy-3-cyclohexene-1-carboxylate. Isochorismate + 2-Oxoglutarate <=> 2-Succinyl-5-enolpyruvyl-6-hydroxy-3-cyclohexene-1-carboxylate + CO2 (R08165, EC 2.2.1.9). Catalysed by 2-succinyl-5-enolpyruvyl-6-hydroxy-3-cyclohexene-1-carboxylate synthase: BWQ92_15765.
3. 2-Succinyl-5-enolpyruvyl-6-hydroxy-3-cyclohexene-1-carboxylate => (1R,6R)-6-Hydroxy-2-succinylcyclohexa-2,4-diene-1-carboxylate. Reaction R08166. No gene is listed for this step.
4. (1R,6R)-6-Hydroxy-2-succinylcyclohexa-2,4-diene-1-carboxylate => 2-Succinylbenzoate. 2-Succinylbenzoate + H2O <=> (1R,6R)-6-Hydroxy-2-succinylcyclohexa-2,4-diene-1-carboxylate (R04031, EC 4.2.1.113). Catalysed by o-succinylbenzoate synthase: BWQ92_15755.
5. 2-Succinylbenzoate => 2-Succinylbenzoyl-CoA. ATP + 2-Succinylbenzoate + CoA <=> AMP + Diphosphate + 2-Succinylbenzoyl-CoA (R04030, EC 6.2.1.26). Catalysed by o-succinylbenzoate---CoA ligase: BWQ92_14455.
6. 2-Succinylbenzoyl-CoA <=> 1,4-Dihydroxy-2-naphthoyl-CoA. 2-Succinylbenzoyl-CoA <=> 1,4-Dihydroxy-2-naphthoyl-CoA + H2O (R07263, EC 4.1.3.36). Catalysed by naphthoate synthase: BWQ92_14460.
7. 1,4-Dihydroxy-2-naphthoyl-CoA => 1,4-Dihydroxy-2-naphthoate. Reaction R07262. No gene is listed for this step.
8. 1,4-Dihydroxy-2-naphthoate + all-trans-Polyprenyl diphosphate => Demethylmenaquinol. all-trans-Polyprenyl diphosphate + 1,4-Dihydroxy-2-naphthoate <=> Demethylmenaquinol + Diphosphate + CO2 (R10757, EC 2.5.1.74). Catalysed by 1,4-dihydroxy-2-naphthoate polyprenyltransferase: BWQ92_14450.
9. Demethylmenaquinol => Menaquinol. Demethylmenaquinol + S-Adenosyl-L-methionine <=> Menaquinol + S-Adenosyl-L-homocysteine (R09736, EC 2.1.1.163). Catalysed by demethylmenaquinone methyltransferase / 2-methoxy-6-polyprenyl-1,4-benzoquinol methylase: BWQ92_15795.

[Further reactions]
  2-Methoxy-6-all-trans-polyprenyl-1,4-benzoquinol => 5-Methoxy-2-methyl-3-(all-trans-polyprenyl)benzene-1,4-diol. S-Adenosyl-L-methionine + 2-Methoxy-6-all-trans-polyprenyl-1,4-benzoquinol <=> S-Adenosyl-L-homocysteine + 5-Methoxy-2-methyl-3-(all-trans-polyprenyl)benzene-1,4-diol (R09737, EC 2.1.1.201). Catalysed by demethylmenaquinone methyltransferase / 2-methoxy-6-polyprenyl-1,4-benzoquinol methylase: BWQ92_15795.
  Phylloquinone => Phylloquinol. Phylloquinone + NADH + H+ <=> Phylloquinol + NAD+ (R03816, EC 1.6.5.2). Catalysed by NAD(P)H dehydrogenase (quinone): BWQ92_15135; NAD(P)H dehydrogenase (quinone): BWQ92_11140.
  Menaquinone => Menaquinol. Menaquinone + H+ + NADH <=> Menaquinol + NAD+ (R02964, EC 1.6.5.2). Catalysed by NAD(P)H dehydrogenase (quinone): BWQ92_15135; NAD(P)H dehydrogenase (quinone): BWQ92_11140.
  2-Polyprenyl-6-methoxy-1,4-benzoquinone + S-Adenosyl-L-methionine <=> 2-Polyprenyl-3-methyl-6-methoxy-1,4-benzoquinone + S-Adenosyl-L-homocysteine (R08774). Catalysed by demethylmenaquinone methyltransferase / 2-methoxy-6-polyprenyl-1,4-benzoquinol methylase: BWQ92_15795.
